KBase model GCF_000195315.1: genome-scale metabolic model of Coriobacterium glomerans PW2

The model has 911 reactions, 887 metabolites and 526 genes. Metabolites by compartment: cytosol 814, extracellular space 73.
The model file names no subsystems; reactions are grouped by the subsystem or pathway that their identifiers have in BiGG, VMH, KEGG or MetaCyc, so a group may be only a fragment of its pathway.

Subsystems (reactions, genes):
- Reactions with no subsystem: 191, 144
- Glycerophospholipid metabolism: 83, 10
- Exchange and demand reactions: 75, 0
- Purine metabolism: 45, 25
- Transport: 38, 28
- Pyrimidine metabolism: 31, 26
- Transport, Inner Membrane: 27, 63
- Glycolysis / Gluconeogenesis: 18, 28
- Porphyrin and chlorophyll metabolism: 17, 3
- Pentose phosphate pathway: 16, 23
- Arginine and proline metabolism: 14, 9
- Folate biosynthesis: 13, 5
- Cysteine and methionine metabolism: 12, 9
- Pantothenate and CoA biosynthesis: 12, 6
- Terpenoid backbone biosynthesis: 12, 5
- Galactose metabolism: 12, 12
- Pentose and glucuronate interconversions: 11, 10
- Nicotinate and nicotinamide metabolism: 11, 7
- Starch and sucrose metabolism: 10, 13
- Alanine, aspartate and glutamate metabolism: 10, 13
- Amino sugar and nucleotide sugar metabolism: 10, 10
- Glycine, serine and threonine metabolism: 9, 8
- Fructose and mannose metabolism: 9, 14
- Riboflavin metabolism: 9, 1
- Histidine metabolism: 9, 0
- Phenylalanine, tyrosine and tryptophan biosynthesis: 8, 1
- Valine, leucine and isoleucine degradation: 8, 2
- Fatty acid biosynthesis: 8, 1
- Ubiquinone and other terpenoid-quinone biosynthesis: 8, 3
- Peptidoglycan biosynthesis: 7, 4
- Inorganic Ion Transport and Metabolism: 7, 10
- Cofactor and Prosthetic Group Biosynthesis: 7, 4
- Pyruvate metabolism: 7, 14
- Streptomycin biosynthesis: 6, 6
- Fatty acid elongation: 6, 1
- Vitamin B6 metabolism: 6, 3
- Thiamine metabolism: 6, 5
- One carbon pool by folate: 6, 4
- Tyrosine metabolism: 6, 0
- Propanoate metabolism: 5, 7
- Lysine biosynthesis: 5, 2
- Benzoate degradation: 4, 1
- Ascorbate and aldarate metabolism: 4, 5
- Phenylalanine metabolism: 4, 2
- Glyoxylate and dicarboxylate metabolism: 4, 5
- superpathway of chorismate metabolism: 4, 1
- Valine, leucine and isoleucine biosynthesis: 4, 0
- Oxidative Phosphorylation: 3, 3
- Alternate Carbon Metabolism: 3, 13
- Glycerolipid metabolism: 3, 8
- Fatty Acid Degradation: 3, 1
- Methane metabolism: 3, 6
- Carbon fixation in photosynthetic organisms: 3, 9
- D-Glutamine and D-glutamate metabolism: 3, 3
- Valine, leucine, and isoleucine metabolism: 3, 1
- Taurine and hypotaurine metabolism: 2, 2
- Citric Acid Cycle: 2, 1
- Glutathione metabolism: 2, 2
- D-Alanine metabolism: 2, 1
- beta-Alanine metabolism: 2, 2
- Synthesis and degradation of ketone bodies: 2, 0
- Caffeine metabolism: 2, 0
- Chlorocyclohexane and chlorobenzene degradation: 2, 0
- superpathway of (Kdo)2-lipid A biosynthesis: 1, 1
- (aminomethyl)phosphonate degradation: 1, 1
- Cysteine Metabolism: 1, 1
- Transport, Vacuolar: 1, 0
- Purine and Pyrimidine Biosynthesis: 1, 2
- poly(ribitol phosphate) wall teichoic acid biosynthesis I (B. subtilis): 1, 1
- superpathway of phospholipid biosynthesis I (bacteria): 1, 2
- Peptidoglycan Metabolism: 1, 1
- Lysine degradation: 1, 0
- rubber biosynthesis: 1, 1
- Butanoate metabolism: 1, 1
- glycerol degradation V: 1, 3
- heterolactic fermentation: 1, 1
- ATP biosynthesis: 1, 3
- Carbohydrates and related molecules: 1, 7
- enterobacterial common antigen biosynthesis: 1, 1
- aerobic respiration I (cytochrome c): 1, 1
- Carbon fixation pathways in prokaryotes: 1, 1
- Nucleotide Metabolism: 1, 1
- superpathway of histidine, purine, and pyrimidine biosynthesis: 1, 2
- Transport, periplasmatic: 1, 22
- Fatty Acid Metabolism: 1, 0
- Channel-type facilitator: 1, 0
- Naphthalene degradation: 1, 0
- Citrate cycle (TCA cycle): 1, 0
- Teichoic acid biosynthesis: 1, 0
- Fatty acid synthesis: 1, 0
- Aminobenzoate degradation: 1, 0
- Nitrogen metabolism: 1, 0
- superpathway of branched chain amino acid biosynthesis: 1, 0
- Toluene degradation: 1, 0
- Sulfur metabolism: 1, 0
- Threonine and Lysine Metabolism: 1, 0
- Biosynthesis of siderophore group nonribosomal peptides: 1, 0
- Transport, extracellular: 1, 0
- Membrane Metabolism: 1, 0
- L-lysine biosynthesis I: 1, 0

Biomass reaction GramPositiveBiomass auto biomass: 41.2914 ATP + 0.00793966 NAD + 0.00793966 NADP + 0.00793966 CoA + 0.00793966 FAD + 0.00793966 Pyridoxal phosphate + 0.00793966 S-Adenosyl-L-methionine + 0.261005 L-Glutamate + 0.00793966 Heme + 0.00793966 Mn2+ + 0.409331 Glycine + 0.00793966 Zn2+ + 0.267561 L-Alanine + 0.0424026 GTP + 0.323695 L-Lysine + 0.148326 L-Aspartate + 0.00793966 GSH + 0.00793966 Sulfate + 0.193398 L-Arginine + 0.0261242 CTP + 0.261005 L-Glutamine + 0.216753 L-Serine + 0.00793966 TPP + 0.00793966 Cu2+ + 0.113498 L-Methionine + 0.0282247 UTP + 0.00793966 Ca2+ + 0.0544956 L-Tryptophan + 0.176189 L-Phenylalanine + 41.257 H+ + 0.11104 L-Tyrosine + 0.056954 L-Cysteine + 0.00793966 Tetrahydrofolate + 0.00793966 Cl- + 0.34746 L-Leucine + 0.0106407 dATP + 0.00793966 Putrescine + 0.0819482 L-Histidine + 0.161028 L-Proline + 0.148326 L-Asparagine + 0.00793966 Co2+ + 0.307716 L-Valine + 0.186842 L-Threonine + 0.00793966 Calomide + 0.00793966 10-Formyltetrahydrofolate + 0.00793966 K+ + 0.00793966 Riboflavin + 0.0162298 dGTP + 0.00793966 Mg + 0.00793966 Spermidine + 0.270429 L-Isoleucine + 0.00793966 5-Methyltetrahydrofolate + 0.0162298 dCTP + 0.0106407 TTP + 0.00793966 Siroheme + 0.00180606 Bactoprenyl diphosphate + 0.00793966 Fe2+ + 0.00793966 fe3 + 0.00180606 tcam + 0.00793966 ACP + 0.00793966 2-Demethylmenaquinone 8 + 0.00793966 Menaquinone 8 + 0.00858713 phosphatidylethanolamine dioctadecanoyl + 0.00858713 Phosphatidylglycerol dioctadecanoyl + 0.00793966 Ubiquinone-8 + 0.00180606 Peptidoglycan polymer (n subunits) + 0.00180606 glycerol teichoic acid (n=45), linked, unsubstituted + 0.00180606 glycerol teichoic acid (n=45), linked, D-ala substituted + 0.00180606 glycerol teichoic acid (n=45), linked, glucose substituted + 0.00858713 Diisoheptadecanoylphosphatidylethanolamine + 0.00858713 Dianteisoheptadecanoylphosphatidylethanolamine + 0.00858713 Diisoheptadecanoylphosphatidylglycerol + 0.00858713 Dianteisoheptadecanoylphosphatidylglycerol + 0.00180606 Stearoyllipoteichoic acid (n=24), linked, unsubstituted + 0.00180606 Isoheptadecanoyllipoteichoic acid (n=24), linked, unsubstituted + 0.00180606 Anteisoheptadecanoyllipoteichoic acid (n=24), linked, unsubstituted + 0.00180606 Stearoyllipoteichoic acid (n=24), linked, glucose substituted + 0.00180606 Isoheptadecanoyllipoteichoic acid (n=24), linked, glucose substituted + 0.00180606 Anteisoheptadecanoyllipoteichoic acid (n=24), linked, glucose substituted + 0.00180606 Stearoyllipoteichoic acid (n=24), linked, N-acetyl-D-glucosamine + 0.00180606 Isoheptadecanoyllipoteichoic acid (n=24), linked, N-acetyl-D-glucosamine + 0.00180606 Anteisoheptadecanoyllipoteichoic acid (n=24), linked, N-acetyl-D-glucosamine + 0.00180606 Stearoyllipoteichoic acid (n=24), linked, D-alanine substituted + 0.00180606 Isoheptadecanoyllipoteichoic acid (n=24), linked, D-alanine substituted + 0.00180606 Anteisoheptadecanoyllipoteichoic acid (n=24), linked, D-alanine substituted + 0.00858713 Stearoylcardiolipin (B. subtilis) + 0.00858713 Isoheptadecanoylcardiolipin (B. subtilis) + 0.00858713 Anteisoheptadecanoylcardiolipin (B. subtilis) + Protein biosynthesis + DNA replication + RNA transcription => 45.354 H2O + 41.257 ADP + 41.2491 Phosphate + 0.184887 PPi + 0.00793966 Dimethylbenzimidazole + 0.00793966 Cobinamide + Biomass + 0.00793966 apo-ACP + 0.00722423 Peptidoglycan polymer (n-1 subunits)